One subsystem of Generated from BioCyc Pathway/Genome Database (SystemsBioinformatics/pub-data), a genome-scale metabolic model of an organism or community that the file does not name: 3 reactions and 2 genes.
The model file names no subsystems; reactions are grouped by the subsystem or pathway that their identifiers have in BiGG, VMH, KEGG or MetaCyc, so a group may be only a fragment of its pathway.

1. 3-hydroxyacyl-CoA dehydrogenase, EC 1.1.1.35
   24-hydroxy-3-oxocholest-4-en-26-oyl-CoA + NAD+ <=> 3,24-dioxocholest-4-en-26-oyl-CoA + NADH + H+  (CCO-CYTOSOL)
   Genes: BP1917

2. 3-[(3aS,4S,5R,7aS)-5-hydroxy-7a-methyl-1-oxo-octahydro-1H-inden-4-yl]-3-hydroxypropanoate dehydrogenase, EC 1.1.1.35
   3-[(3aS,4S,5R,7aS)-5-hydroxy-7a-methyl-1-oxo-octahydro-1H-inden-4-yl]-3-hydroxypropanoyl-CoA + NAD+ <=> 3-[(3aS,4S,5R,7aS)-5-hydroxy-7a-methyl-1-oxo-octahydro-1H-inden-4-yl]-3-oxopropanoyl-CoA + NADH + H+  (CCO-CYTOSOL)
   Genes: BP1917

3. acetyl-CoA C-acyltransferase, EC 2.3.1.16
   3-oxo-4-pregnene-20-carboxyl-CoA + acetyl-CoA <=> 3,22-dioxochol-4-en-24-oyl-CoA + CoA  (CCO-CYTOSOL)
   Genes: BP2759

Genes: BP1917, BP2759

Subsystem: superpathway of cholesterol degradation I (cholesterol oxidase)